Anaplerotic Reactions in Atopobium minutum DSM 20586
Subsystem of EMBL GEMs Atopobium minutum DSM 20586, a genome-scale metabolic model of Atopobium minutum DSM 20586. It holds 4 reactions and 5 genes.
The model file names no subsystems; reactions are grouped by the subsystem or pathway that their identifiers have in BiGG, VMH, KEGG or MetaCyc, so a group may be only a fragment of its pathway.

1. Inorganic diphosphatase, EC 3.6.1.1
   H2O + Diphosphate => H+ + 2 Phosphate  (cytosol)
   Genes: WP_002562848.1 or WP_002562850.1 or WP_057002076.1

2. Inorganic triphosphatase, EC 3.6.1.25
   H2O + Inorganic triphosphate => H+ + Phosphate + Diphosphate  (cytosol)
   Genes: WP_002562848.1

3. Phosphoenolpyruvate carboxylase, EC 4.1.1.31
   CO2 + H2O + Phosphoenolpyruvate => H+ + Oxaloacetate + Phosphate  (cytosol)
   Genes: WP_081607342.1

4. Phosphoenolpyruvate carboxykinase, EC 4.1.1.49
   ATP + Oxaloacetate => ADP + CO2 + Phosphoenolpyruvate  (cytosol)
   Genes: WP_057001930.1

Genes: WP_002562848.1, WP_002562850.1, WP_057002076.1, WP_081607342.1, WP_057001930.1